AGORA2 Enterococcus faecium 9731349 1: Glycerophospholipid metabolism
Organism: Enterococcus faecium 9731349 1
112 reactions and 19 genes.

1. 14-methyl-hexa-decanoyl-ACP[acyl-carrier-protein] transferase (AIHPDCOATA), EC 2.3.1.180
   14-methyl-hexa-decanoyl-ACP + Coenzyme A ⇌ acyl carrier protein + fa12coa,Anteiso-C17:0 CoA Anteisoheptadecanoyl-CoA  (cytosol)
   Genes: SGC_RS15755

2. 2-methylbutanoyl-CoA[acyl-carrier-protein] transferase (2MBCOATA), EC 2.3.1.180
   2-methylbutanoyl-CoA(4-) + acyl carrier protein ⇌ 2-methylbutanoyl-ACP,2-methylbutyryl-ACP + Coenzyme A  (cytosol)
   Genes: SGC_RS15755

3. 12-methyl-tetra-decanoyl-ACP[acyl-carrier-protein] transferase (AIPDCOATA), EC 2.3.1.180
   12-methyl-tetra-decanoyl-ACP + Coenzyme A ⇌ acyl carrier protein + fa4coa,Anteiso-C15:0 CoA Anteisopentadecanoyl-CoA  (cytosol)
   Genes: SGC_RS15755

4. 2-methylpropionyl-CoA[acyl-carrier-protein] transferase (IBCOATA), EC 2.3.1.180
   acyl carrier protein + isobutyryl-CoA(4-) ⇌ 2-methylpropionyl-ACP,isobutyryl-ACP + Coenzyme A  (cytosol)
   Genes: SGC_RS15755

5. 14-methyl-pentadecanoyl-ACP[acyl-carrier-protein] transferase (IHDCOATA), EC 2.3.1.180
   14-methyl-pentadecanoyl-ACP + Coenzyme A ⇌ acyl carrier protein + fa6coa,Iso-C16:0 CoA Isohexadecanoyl-CoA  (cytosol)
   Genes: SGC_RS15755

6. 15-methyl-hexa-decanoyl-ACP[acyl-carrier-protein] transferase (IHPDCOATA), EC 2.3.1.180
   15-methyl-hexa-decanoyl-ACP + Coenzyme A ⇌ acyl carrier protein + fa11coa, Iso-C17:0 CoA Isoheptadecanoyl-CoA  (cytosol)
   Genes: SGC_RS15755

7. 13-methyl-tetra-decanoyl-ACP[acyl-carrier-protein] transferase (IPDCOATA), EC 2.3.1.180
   13-methyl-tetra-decanoyl-ACP + Coenzyme A ⇌ acyl carrier protein + fa3coa,Iso-C15:0 CoA Isopentadecanoyl-CoA  (cytosol)
   Genes: SGC_RS15755

8. 12-methyl-tridecanoyl-ACP[acyl-carrier-protein] transferase (ITDCOATA), EC 2.3.1.180
   12-methyl-tridecanoyl-ACP + Coenzyme A ⇌ acyl carrier protein + fa1coa,Iso-C14:0 CoA Isotetradecanoyl-CoA  (cytosol)
   Genes: SGC_RS15755

9. 3-methylbutanoyl-CoA[acyl-carrier-protein] transferase (IVCOATA), EC 2.3.1.180
   acyl carrier protein + Isovaleryl-CoA ⇌ 3-methylbutanoyl-ACP,isovaleryl-ACP + Coenzyme A  (cytosol)
   Genes: SGC_RS15755

10. hexadecanoyl-ACP[acyl-carrier-protein] transferase (PMTCOATA), EC 2.3.1.180
   Coenzyme A + Palmitoyl-ACP (n-C16:0ACP) ⇌ acyl carrier protein + Palmitoyl-CoA (n-C16:0CoA)  (cytosol)
   Genes: SGC_RS15755

11. stearyl-ACP[acyl-carrier-protein] transferase (STCOATA), EC 2.3.1.180
   Coenzyme A + Octadecanoyl-ACP (n-C18:0ACP) ⇌ acyl carrier protein + Stearoyl-CoA (n-C18:0CoA)  (cytosol)
   Genes: SGC_RS15755

12. tetradecanoyl-ACP[acyl-carrier-protein] transferase (TDCOATA), EC 2.3.1.180
   Coenzyme A + Myristoyl-ACP (n-C14:0ACP) ⇌ acyl carrier protein + Tetradecanoyl-CoA (n-C14:0CoA)  (cytosol)
   Genes: SGC_RS15755

13. myristoyl-1-acylglycerol-3-phosphate O-acyltransferase (ACOAAGPAT140), EC 2.3.1.51
   1-tetradecanoyl-sn-glycerol 3-phosphate + Tetradecanoyl-CoA (n-C14:0CoA) → Coenzyme A + 1,2-ditetradecanoyl-sn-glycerol 3-phosphate  (cytosol)
   Genes: SGC_RS07990

14. CDP-diacylglycerol synthetase (n-C14:0) (DASYN140), EC 2.7.7.41
   CTP + proton + 1,2-ditetradecanoyl-sn-glycerol 3-phosphate → CDP-1,2-ditetradecanoylglycerol + Diphosphate  (cytosol)
   Genes: SGC_RS12515

15. Phosphatidylglycerol synthase (n-C14:0) (PGSA140), EC 2.7.8.5
   CDP-1,2-ditetradecanoylglycerol + Glycerol 3-phosphate → CMP + proton + Phosphatidylglycerophosphate (ditetradecanoyl, n-C14:0)  (cytosol)
   Genes: SGC_RS07515 or SGC_RS04960

16. stearoyl-1-acylglycerol-3-phosphate O-acyltransferase (ACOAAGPAT180), EC 2.3.1.51
   1-octadecanoyl-sn-glycerol 3-phosphate + Stearoyl-CoA (n-C18:0CoA) → Coenzyme A + 1,2-dioctadecanoyl-sn-glycerol 3-phosphate  (cytosol)
   Genes: SGC_RS07990

17. CDP-diacylglycerol synthetase (n-C18:0) (DASYN180), EC 2.7.7.41
   CTP + proton + 1,2-dioctadecanoyl-sn-glycerol 3-phosphate → CDP-1,2-dioctadecanoylglycerol + Diphosphate  (cytosol)
   Genes: SGC_RS12515

18. Phosphatidylglycerol synthase (n-C18:0) (PGSA180), EC 2.7.8.5
   CDP-1,2-dioctadecanoylglycerol + Glycerol 3-phosphate → CMP + proton + Phosphatidylglycerophosphate (dioctadecanoyl, n-C18:0)  (cytosol)
   Genes: SGC_RS07515 or SGC_RS04960

19. phosphatidylglycerol phosphate phosphatase (n-C18:0) (PGPP180), EC 3.1.3.27
   Water + Phosphatidylglycerophosphate (dioctadecanoyl, n-C18:0) → Phosphatidylglycerol (dioctadecanoyl, n-C18:0) + hydrogenphosphate  (cytosol)

20. stearoyl-cardiolipin synthase (CLPNS180), EC 2.7.8.-
   2 Phosphatidylglycerol (dioctadecanoyl, n-C18:0) ⇌ cardiolipin (tetraoctadecanoyl, n-C18:0) + Glycerol  (cytosol)
   Genes: SGC_RS11215 or SGC_RS13730

21. myristoyl-cardiolipin synthase (CLPNS140), EC 2.7.8.-
   2 Phosphatidylglycerol (ditetradecanoyl, n-C14:0) ⇌ cardiolipin (tetratetradecanoyl, n-C14:0) + Glycerol  (cytosol)
   Genes: SGC_RS11215 or SGC_RS13730

22. palmitoyl-cardiolipin synthase (CLPNS160), EC 2.7.8.-
   2 Phosphatidylglycerol (dihexadecanoyl, n-C16:0) ⇌ cardiolipin (tetrahexadecanoyl, n-C16:0) + Glycerol  (cytosol)
   Genes: SGC_RS13730 or SGC_RS11215

23. anteisopentadecanoyl-cardiolipin synthase (CLPNSAI15), EC 2.7.8.-
   2 Phosphatidylglycerol (12-methyl-tetradecanoyl, anteiso-C15) ⇌ cardiolipin (12-methyl-tetradecanoyl, anteiso-C15) + Glycerol  (cytosol)
   Genes: SGC_RS13730 or SGC_RS11215

24. anteisoheptadecanoyl-cardiolipin synthase (CLPNSAI17), EC 2.7.8.-
   2 Phosphatidylglycerol (14-methyl-hexadecanoyl, anteiso-C17) ⇌ cardiolipin (14-methyl-hexadecanoyl, anteiso-C17) + Glycerol  (cytosol)
   Genes: SGC_RS11215 or SGC_RS13730

25. isotetradecanoyl-cardiolipin synthase (CLPNSI14), EC 2.7.8.-
   2 Phosphatidylglycerol (12-methyltridecanoyl, iso-C14) ⇌ cardiolipin (12-methyl-tridecanoyl, iso-C14) + Glycerol  (cytosol)
   Genes: SGC_RS13730 or SGC_RS11215

26. isopentadecanoyl-cardiolipin synthase (CLPNSI15), EC 2.7.8.-
   2 Phosphatidylglycerol (13-methyltetradecanoyl, iso-C15) ⇌ cardiolipin (13-methyl-tetradecanoyl, iso-C15) + Glycerol  (cytosol)
   Genes: SGC_RS13730 or SGC_RS11215

27. isohexadecanoyl-cardiolipin synthase (CLPNSI16), EC 2.7.8.-
   2 Phosphatidylglycerol (14-methylpentadecanoyl, iso-C16) ⇌ cardiolipin (14-methyl-pentadecanoyl, iso-C16) + Glycerol  (cytosol)
   Genes: SGC_RS13730 or SGC_RS11215

28. isoheptadecanoyl-cardiolipin synthase (CLPNSI17), EC 2.7.8.-
   2 Phosphatidylglycerol (15-methyl-hexadecanoyl, iso-C17) ⇌ cardiolipin (15-methyl-hexadecanoyl, iso-C17) + Glycerol  (cytosol)
   Genes: SGC_RS11215 or SGC_RS13730

29. Glycerol dehydrogenase (GLYCDx), EC 1.1.1.6
   Glycerol + Nicotinamide adenine dinucleotide → glycerone + proton + Nicotinamide adenine dinucleotide - reduced  (cytosol)
   Genes: SGC_RS08745 or SGC_RS11725

30. Glycerol Kinase (GLYK), EC 2.7.1.30
   ATP + Glycerol → ADP + Glycerol 3-phosphate + proton  (cytosol)
   Genes: SGC_RS04940

31. glycerol-3-phosphate acyltransferase (C12:0) (G3PAT120), EC 2.3.1.15
   Dodecanoyl-ACP (n-C12:0ACP) + Glycerol 3-phosphate → 1-acyl-sn-glycerol 3-phosphate(2-) + acyl carrier protein  (cytosol)
   Genes: SGC_RS03915 and SGC_RS10865

32. 1-tetradecanoyl-sn-glycerol 3-phosphate O-acyltransferase (n-C12:0) (AGPAT120), EC 2.3.1.51
   1-acyl-sn-glycerol 3-phosphate(2-) + Dodecanoyl-ACP (n-C12:0ACP) → acyl carrier protein + 1,2-didodecanoyl-sn-glycerol 3-phosphate  (cytosol)
   Genes: SGC_RS07990

33. CDP-diacylglycerol synthetase (n-C12:0) (DASYN120), EC 2.7.7.41
   CTP + proton + 1,2-didodecanoyl-sn-glycerol 3-phosphate → CDP-1,2-didodecanoylglycerol + Diphosphate  (cytosol)
   Genes: SGC_RS12515

34. Phosphatidylglycerol synthase (n-C12:0) (PGSA120), EC 2.7.8.5
   CDP-1,2-didodecanoylglycerol + Glycerol 3-phosphate → CMP + proton + Phosphatidylglycerophosphate (didodecanoyl, n-C12:0)  (cytosol)
   Genes: SGC_RS07515 or SGC_RS04960

35. glycerol-3-phosphate acyltransferase (C14:0) (G3PAT140), EC 2.3.1.15
   Glycerol 3-phosphate + Myristoyl-ACP (n-C14:0ACP) → 1-tetradecanoyl-sn-glycerol 3-phosphate + acyl carrier protein  (cytosol)
   Genes: SGC_RS10865 and SGC_RS03915

36. 1-tetradecanoyl-sn-glycerol 3-phosphate O-acyltransferase (n-C14:0) (AGPAT140), EC 2.3.1.51
   1-tetradecanoyl-sn-glycerol 3-phosphate + Myristoyl-ACP (n-C14:0ACP) → acyl carrier protein + 1,2-ditetradecanoyl-sn-glycerol 3-phosphate  (cytosol)
   Genes: SGC_RS07990

37. glycerol-3-phosphate acyltransferase (C14:1) (G3PAT141), EC 2.3.1.15
   Glycerol 3-phosphate + cis-tetradec-7-enoyl-[acyl-carrier protein] (n-C14:1) → 1-tetradec-7-enoyl-sn-glycerol 3-phosphate + acyl carrier protein  (cytosol)
   Genes: SGC_RS10865 and SGC_RS03915

38. 1-tetradec-7-enoyl-sn-glycerol 3-phosphate O-acyltransferase (n-C14:1) (AGPAT141), EC 2.3.1.51
   1-tetradec-7-enoyl-sn-glycerol 3-phosphate + cis-tetradec-7-enoyl-[acyl-carrier protein] (n-C14:1) → acyl carrier protein + 1,2-ditetradec-7-enoyl-sn-glycerol 3-phosphate  (cytosol)
   Genes: SGC_RS07990

39. CDP-diacylglycerol synthetase (n-C14:1) (DASYN141), EC 2.7.7.41
   CTP + proton + 1,2-ditetradec-7-enoyl-sn-glycerol 3-phosphate → CDP-1,2-ditetradec-7-enoylglycerol + Diphosphate  (cytosol)
   Genes: SGC_RS12515

40. Phosphatidylglycerol synthase (n-C14:1) (PGSA141), EC 2.7.8.5
   CDP-1,2-ditetradec-7-enoylglycerol + Glycerol 3-phosphate → CMP + proton + Phosphatidylglycerophosphate (ditetradec-7-enoyl, n-C14:1)  (cytosol)
   Genes: SGC_RS07515 or SGC_RS04960

41. glycerol-3-phosphate acyltransferase (C16:0) (G3PAT160), EC 2.3.1.15
   Glycerol 3-phosphate + Palmitoyl-ACP (n-C16:0ACP) → 1-hexadecanoyl-sn-glycerol 3-phosphate + acyl carrier protein  (cytosol)
   Genes: SGC_RS03915 and SGC_RS10865

42. palmitoyl-1-acylglycerol-3-phosphate O-acyltransferase (ACOAAGPAT160), EC 2.3.1.51
   1-hexadecanoyl-sn-glycerol 3-phosphate + Palmitoyl-CoA (n-C16:0CoA) → Coenzyme A + 1,2-dihexadecanoyl-sn-glycerol 3-phosphate  (cytosol)
   Genes: SGC_RS07990

43. CDP-diacylglycerol synthetase (n-C16:0) (DASYN160), EC 2.7.7.41
   CTP + proton + 1,2-dihexadecanoyl-sn-glycerol 3-phosphate → CDP-1,2-dihexadecanoylglycerol + Diphosphate  (cytosol)
   Genes: SGC_RS12515

44. Phosphatidylglycerol synthase (n-C16:0) (PGSA160), EC 2.7.8.5
   CDP-1,2-dihexadecanoylglycerol + Glycerol 3-phosphate → CMP + proton + Phosphatidylglycerophosphate (dihexadecanoyl, n-C16:0)  (cytosol)
   Genes: SGC_RS04960 or SGC_RS07515

45. 1-hexadecanoyl-sn-glycerol 3-phosphate O-acyltransferase (n-C16:0) (AGPAT160), EC 2.3.1.51
   1-hexadecanoyl-sn-glycerol 3-phosphate + Palmitoyl-ACP (n-C16:0ACP) → acyl carrier protein + 1,2-dihexadecanoyl-sn-glycerol 3-phosphate  (cytosol)
   Genes: SGC_RS07990

46. glycerol-3-phosphate acyltransferase (C16:1) (G3PAT161), EC 2.3.1.15
   Glycerol 3-phosphate + cis-hexadec-9-enoyl-[acyl-carrier protein] (n-C16:1) → 1-hexadec-9-enoyl-sn-glycerol 3-phosphate + acyl carrier protein  (cytosol)
   Genes: SGC_RS03915 and SGC_RS10865

47. 1-hexadec-7-enoyl-sn-glycerol 3-phosphate O-acyltransferase (n-C16:1) (AGPAT161), EC 2.3.1.51
   1-hexadec-9-enoyl-sn-glycerol 3-phosphate + cis-hexadec-9-enoyl-[acyl-carrier protein] (n-C16:1) → acyl carrier protein + 1,2-dihexadec-9-enoyl-sn-glycerol 3-phosphate  (cytosol)
   Genes: SGC_RS07990

48. CDP-diacylglycerol synthetase (n-C16:1) (DASYN161), EC 2.7.7.41
   CTP + proton + 1,2-dihexadec-9-enoyl-sn-glycerol 3-phosphate → CDP-1,2-dihexadec-9-enoylglycerol + Diphosphate  (cytosol)
   Genes: SGC_RS12515

49. Phosphatidylglycerol synthase (n-C16:1) (PGSA161), EC 2.7.8.5
   CDP-1,2-dihexadec-9-enoylglycerol + Glycerol 3-phosphate → CMP + proton + Phosphatidylglycerophosphate (dihexadec-9-enoyl, n-C16:1)  (cytosol)
   Genes: SGC_RS04960 or SGC_RS07515

50. glycerol-3-phosphate acyltransferase (C18:0) (G3PAT180), EC 2.3.1.15
   Glycerol 3-phosphate + Octadecanoyl-ACP (n-C18:0ACP) → 1-octadecanoyl-sn-glycerol 3-phosphate + acyl carrier protein  (cytosol)
   Genes: SGC_RS10865 and SGC_RS03915

51. 1-octadecanoyl-sn-glycerol 3-phosphate O-acyltransferase (n-C18:0) (AGPAT180), EC 2.3.1.51
   1-octadecanoyl-sn-glycerol 3-phosphate + Octadecanoyl-ACP (n-C18:0ACP) → acyl carrier protein + 1,2-dioctadecanoyl-sn-glycerol 3-phosphate  (cytosol)
   Genes: SGC_RS07990

52. glycerol-3-phosphate acyltransferase (C18:1) (G3PAT181), EC 2.3.1.15
   Glycerol 3-phosphate + cis-octadec-11-enoyl-[acyl-carrier protein] (n-C18:1) → 1-octadec-11-enoyl-sn-glycerol 3-phosphate + acyl carrier protein  (cytosol)
   Genes: SGC_RS03915 and SGC_RS10865

53. 1-octadec-7-enoyl-sn-glycerol 3-phosphate O-acyltransferase (n-C18:1) (AGPAT181), EC 2.3.1.51
   1-octadec-11-enoyl-sn-glycerol 3-phosphate + cis-octadec-11-enoyl-[acyl-carrier protein] (n-C18:1) → acyl carrier protein + 1,2-dioctadec-11-enoyl-sn-glycerol 3-phosphate  (cytosol)
   Genes: SGC_RS07990

54. CDP-diacylglycerol synthetase (n-C18:1) (DASYN181), EC 2.7.7.41
   CTP + proton + 1,2-dioctadec-11-enoyl-sn-glycerol 3-phosphate → CDP-1,2-dioctadec-11-enoylglycerol + Diphosphate  (cytosol)
   Genes: SGC_RS12515

55. Phosphatidylglycerol synthase (n-C18:1) (PGSA181), EC 2.7.8.5
   CDP-1,2-dioctadec-11-enoylglycerol + Glycerol 3-phosphate → CMP + proton + Phosphatidylglycerophosphate (dioctadec-11-enoyl, n-C18:1)  (cytosol)
   Genes: SGC_RS07515 or SGC_RS04960

56. anteisopentadecanoyl-glycerol-3-phosphate O-acyltransferase (G3PATAI15), EC 2.3.1.15
   fa4coa,Anteiso-C15:0 CoA Anteisopentadecanoyl-CoA + Glycerol 3-phosphate + proton → 1-anteisopentadecanoyl-sn-glycerol 3-phosphate (12-methyl-tetradecanoyl, anteiso-C15) + Coenzyme A  (cytosol)
   Genes: SGC_RS10865 and SGC_RS03915

57. anteisopentadecanoyl-1-acylglycerol-3-phosphate O-acyltransferase (ACOAAGPATAI15), EC 2.3.1.51
   1-anteisopentadecanoyl-sn-glycerol 3-phosphate (12-methyl-tetradecanoyl, anteiso-C15) + fa4coa,Anteiso-C15:0 CoA Anteisopentadecanoyl-CoA → Coenzyme A + proton + 1,2-dianteisopentadecanoyl-sn-glycerol 3-phosphate (12-methyl-tetradecanoyl, anteiso-C15)  (cytosol)
   Genes: SGC_RS07990

58. anteisopentadecanoyl-phosphatidate cytidylyltransferase (DASYNAI15), EC 2.7.7.41
   CTP + proton + 1,2-dianteisopentadecanoyl-sn-glycerol 3-phosphate (12-methyl-tetradecanoyl, anteiso-C15) → CDP-1,2-dianteisopentadecanoylglycerol (12-methyl-tetradecanoyl, anteiso-C15) + Diphosphate  (cytosol)
   Genes: SGC_RS12515

59. anteisopentadecanoyl-CDPdiacylglycerolsn-glycerol-3-phosphate 3-phosphatidyltransferase (PGSAAI15), EC 2.7.8.5
   CDP-1,2-dianteisopentadecanoylglycerol (12-methyl-tetradecanoyl, anteiso-C15) + Glycerol 3-phosphate → CMP + proton + Phosphatidylglycerophosphate (12-methyl-tetradecanoyl, anteiso-C15)  (cytosol)
   Genes: SGC_RS07515 or SGC_RS04960

60. anteisoheptadecanoyl-glycerol-3-phosphate O-acyltransferase (G3PATAI17), EC 2.3.1.15
   fa12coa,Anteiso-C17:0 CoA Anteisoheptadecanoyl-CoA + Glycerol 3-phosphate → 1-anteisoheptadecanoyl-sn-glycerol 3-phosphate (14-methyl-hexadecanoyl, anteiso-C17) + Coenzyme A  (cytosol)
   Genes: SGC_RS03915 and SGC_RS10865

61. anteisoheptadecanoyl-1-acylglycerol-3-phosphate O-acyltransferase (ACOAAGPATAI17), EC 2.3.1.51
   1-anteisoheptadecanoyl-sn-glycerol 3-phosphate (14-methyl-hexadecanoyl, anteiso-C17) + fa12coa,Anteiso-C17:0 CoA Anteisoheptadecanoyl-CoA → Coenzyme A + 1,2-dianteisoheptadecanoyl-sn-glycerol 3-phosphate (14-methyl-hexadecanoyl, anteiso-C17)  (cytosol)
   Genes: SGC_RS07990

62. anteisoheptadecanoyl-phosphatidate cytidylyltransferase (DASYNAI17), EC 2.7.7.41
   CTP + proton + 1,2-dianteisoheptadecanoyl-sn-glycerol 3-phosphate (14-methyl-hexadecanoyl, anteiso-C17) → CDP-1,2-dianteisoheptadecanoylglycerol (14-methyl-hexadecanoyl, anteiso-C17) + Diphosphate  (cytosol)
   Genes: SGC_RS12515

63. anteisoheptadecanoyl-CDPdiacylglycerolsn-glycerol-3-phosphate 3-phosphatidyltransferase (PGSAAI17), EC 2.7.8.5
   CDP-1,2-dianteisoheptadecanoylglycerol (14-methyl-hexadecanoyl, anteiso-C17) + Glycerol 3-phosphate → CMP + proton + Phosphatidylglycerophosphate (14-methyl-hexadecanoyl, anteiso-C17)  (cytosol)
   Genes: SGC_RS07515 or SGC_RS04960

64. anteisoheptadecanoyl-Phosphatidylglycerophosphate phosphohydrolase (PGPPAI17), EC 3.1.3.27
   Water + Phosphatidylglycerophosphate (14-methyl-hexadecanoyl, anteiso-C17) → Phosphatidylglycerol (14-methyl-hexadecanoyl, anteiso-C17) + hydrogenphosphate  (cytosol)

65. anteisoheptadecanoyl-CDPdiacylglycerol-serine O-phosphatidyltransferase (PSSAAI17), EC 2.7.8.8
   CDP-1,2-dianteisoheptadecanoylglycerol (14-methyl-hexadecanoyl, anteiso-C17) + L-serine → CMP + proton + Phosphatidylserine (14-methyl-hexadecanoyl, anteiso-C17)  (cytosol)

66. anteisoheptadecanoyl-phosphatidylserine decarboxylase (PSDAI17), EC 4.1.1.65
   proton + Phosphatidylserine (14-methyl-hexadecanoyl, anteiso-C17) → Carbon dioxide + Phosphatidylethanolamine (14-methyl-hexadecanoyl, anteiso-C17)  (cytosol)

67. anteisoheptadecanoyl-phosphatidic acid phosphatase (PAAI17P), EC 3.1.3.4
   Water + 1,2-dianteisoheptadecanoyl-sn-glycerol 3-phosphate (14-methyl-hexadecanoyl, anteiso-C17) → 1,2-Dianteisoheptadecanoyl-sn-glycerol + hydrogenphosphate  (cytosol)

68. anteisoheptadecanoyl-UDP-glucosyltransferase (monoglucosyl) (AIHDUDPMG)
   1,2-Dianteisoheptadecanoyl-sn-glycerol + UDPglucose ⇌ proton + Monoglucosyl-1,2 dianteisoheptadecanoylglycerol + UDP  (cytosol)

69. anteisoheptadecanoyl-UDP-glucosyltransferase (diglucosyl) (AIHDUPDG)
   Monoglucosyl-1,2 dianteisoheptadecanoylglycerol + UDPglucose ⇌ Diglucosyl-1,2 dianteisoheptadecanoylglycerol + proton + UDP  (cytosol)

70. anteisoheptadecanoyl-Diacylglycerol kinase (IAHDGK), EC 2.7.1.107
   1,2-Dianteisoheptadecanoyl-sn-glycerol + ATP → ADP + proton + 1,2-dianteisoheptadecanoyl-sn-glycerol 3-phosphate (14-methyl-hexadecanoyl, anteiso-C17)  (cytosol)
   Genes: SGC_RS13515

71. isotetradecanoyl-glycerol-3-phosphate O-acyltransferase (G3PATI14), EC 2.3.1.15
   Glycerol 3-phosphate + proton + fa1coa,Iso-C14:0 CoA Isotetradecanoyl-CoA → 1-isotetradecanoyl-sn-glycerol 3-phosphate (12-methyl-tridecanoyl, iso-C14) + Coenzyme A  (cytosol)
   Genes: SGC_RS03915 and SGC_RS10865

72. isotetradecanoyl-1-acylglycerol-3-phosphate O-acyltransferase (ACOAAGPATI14), EC 2.3.1.51
   1-isotetradecanoyl-sn-glycerol 3-phosphate (12-methyl-tridecanoyl, iso-C14) + fa1coa,Iso-C14:0 CoA Isotetradecanoyl-CoA → Coenzyme A + proton + 1,2-diisotetradecanoyl-sn-glycerol 3-phosphate (12-methyl-tridecanoyl, iso-C14)  (cytosol)
   Genes: SGC_RS07990

73. isotetradecanoyl-phosphatidate cytidylyltransferase (DASYNI14), EC 2.7.7.41
   CTP + proton + 1,2-diisotetradecanoyl-sn-glycerol 3-phosphate (12-methyl-tridecanoyl, iso-C14) → CDP-1,2-diisotetradecanoylglycerol (12-methyl-tridecanoyl, iso-C14) + Diphosphate  (cytosol)
   Genes: SGC_RS12515

74. isotetradecanoyl-CDPdiacylglycerolsn-glycerol-3-phosphate 3-phosphatidyltransferase (PGSAI14), EC 2.7.8.5
   CDP-1,2-diisotetradecanoylglycerol (12-methyl-tridecanoyl, iso-C14) + Glycerol 3-phosphate → CMP + proton + Phosphatidylglycerophosphate (12-methyltridecanoyl, iso-C14)  (cytosol)
   Genes: SGC_RS04960 or SGC_RS07515

75. isopentadecanoyl-glycerol-3-phosphate O-acyltransferase (G3PATI15), EC 2.3.1.15
   Glycerol 3-phosphate + proton + fa3coa,Iso-C15:0 CoA Isopentadecanoyl-CoA → 1-isopentadecanoyl-sn-glycerol 3-phosphate (13-methyl-tetradecanoyl, iso-C15) + Coenzyme A  (cytosol)
   Genes: SGC_RS03915 and SGC_RS10865

76. isopentadecanoyl-1-acylglycerol-3-phosphate O-acyltransferase (ACOAAGPATI15), EC 2.3.1.51
   1-isopentadecanoyl-sn-glycerol 3-phosphate (13-methyl-tetradecanoyl, iso-C15) + fa3coa,Iso-C15:0 CoA Isopentadecanoyl-CoA → Coenzyme A + proton + 1,2-diisopentadecanoyl-sn-glycerol 3-phosphate (13-methyl-tetradecanoyl, iso-C15)  (cytosol)
   Genes: SGC_RS07990

77. isopentadecanoyl-phosphatidate cytidylyltransferase (DASYNI15), EC 2.7.7.41
   CTP + proton + 1,2-diisopentadecanoyl-sn-glycerol 3-phosphate (13-methyl-tetradecanoyl, iso-C15) → CDP-1,2-diisopentadecanoylglycerol (13-methyl-tetradecanoyl, iso-C15) + Diphosphate  (cytosol)
   Genes: SGC_RS12515

78. isopentadecanoyl-CDPdiacylglycerolsn-glycerol-3-phosphate 3-phosphatidyltransferase (PGSAI15), EC 2.7.8.5
   CDP-1,2-diisopentadecanoylglycerol (13-methyl-tetradecanoyl, iso-C15) + Glycerol 3-phosphate → CMP + proton + Phosphatidylglycerophosphate (13-methyltetradecanoyl, iso-C15)  (cytosol)
   Genes: SGC_RS04960 or SGC_RS07515

79. isohexadecanoyl-glycerol-3-phosphate O-acyltransferase (G3PATI16), EC 2.3.1.15
   Glycerol 3-phosphate + proton + fa6coa,Iso-C16:0 CoA Isohexadecanoyl-CoA → 1-isohexadecanoyl-sn-glycerol 3-phosphate (14-methyl-pentadecanoyl, iso-C16) + Coenzyme A  (cytosol)
   Genes: SGC_RS10865 and SGC_RS03915

80. isohexadecanoyl-1-acylglycerol-3-phosphate O-acyltransferase (ACOAAGPATI16), EC 2.3.1.51
   1-isohexadecanoyl-sn-glycerol 3-phosphate (14-methyl-pentadecanoyl, iso-C16) + fa6coa,Iso-C16:0 CoA Isohexadecanoyl-CoA → Coenzyme A + proton + 1,2-diisohexadecanoyl-sn-glycerol 3-phosphate (14-methyl-pentadecanoyl, iso-C16)  (cytosol)
   Genes: SGC_RS07990

81. isohexadecanoyl-phosphatidate cytidylyltransferase (DASYNI16), EC 2.7.7.41
   CTP + proton + 1,2-diisohexadecanoyl-sn-glycerol 3-phosphate (14-methyl-pentadecanoyl, iso-C16) → CDP-1,2-diisohexadecanoylglycerol (14-methyl-pentadecanoyl, iso-C16) + Diphosphate  (cytosol)
   Genes: SGC_RS12515

82. isohexadecanoyl-CDPdiacylglycerolsn-glycerol-3-phosphate 3-phosphatidyltransferase (PGSAI16), EC 2.7.8.5
   CDP-1,2-diisohexadecanoylglycerol (14-methyl-pentadecanoyl, iso-C16) + Glycerol 3-phosphate → CMP + proton + Phosphatidylglycerophosphate (14-methylpentadecanoyl, iso-C16)  (cytosol)
   Genes: SGC_RS07515 or SGC_RS04960

83. isoheptadecanoyl-glycerol-3-phosphate O-acyltransferase (G3PATI17), EC 2.3.1.15
   Glycerol 3-phosphate + fa11coa, Iso-C17:0 CoA Isoheptadecanoyl-CoA → 1-isoheptadecanoyl-sn-glycerol 3-phosphate (15-methyl-hexadecanoyl, iso-C17) + Coenzyme A  (cytosol)
   Genes: SGC_RS10865 and SGC_RS03915

84. isoheptadecanoyl-1-acylglycerol-3-phosphate O-acyltransferase (ACOAAGPATI17), EC 2.3.1.51
   1-isoheptadecanoyl-sn-glycerol 3-phosphate (15-methyl-hexadecanoyl, iso-C17) + fa11coa, Iso-C17:0 CoA Isoheptadecanoyl-CoA → Coenzyme A + 1,2-diisoheptadecanoyl-sn-glycerol 3-phosphate (15-methyl-hexadecanoyl, iso-C17)  (cytosol)
   Genes: SGC_RS07990

85. isoheptadecanoyl-phosphatidate cytidylyltransferase (DASYNI17), EC 2.7.7.41
   CTP + proton + 1,2-diisoheptadecanoyl-sn-glycerol 3-phosphate (15-methyl-hexadecanoyl, iso-C17) → CDP-1,2-diisoheptadecanoylglycerol (15-methyl-hexadecanoyl, iso-C17) + Diphosphate  (cytosol)
   Genes: SGC_RS12515

86. isoheptadecanoyl-CDPdiacylglycerolsn-glycerol-3-phosphate 3-phosphatidyltransferase (PGSAI17), EC 2.7.8.5
   CDP-1,2-diisoheptadecanoylglycerol (15-methyl-hexadecanoyl, iso-C17) + Glycerol 3-phosphate → CMP + proton + Phosphatidylglycerophosphate (15-methyl-hexadecanoyl, iso-C17)  (cytosol)
   Genes: SGC_RS04960 or SGC_RS07515

87. isoheptadecanoyl-Phosphatidylglycerophosphate phosphohydrolase (PGPPI17), EC 3.1.3.27
   Water + Phosphatidylglycerophosphate (15-methyl-hexadecanoyl, iso-C17) → Phosphatidylglycerol (15-methyl-hexadecanoyl, iso-C17) + hydrogenphosphate  (cytosol)

88. isoheptadecanoyl-CDPdiacylglycerol-serine O-phosphatidyltransferase (PSSAI17), EC 2.7.8.8
   CDP-1,2-diisoheptadecanoylglycerol (15-methyl-hexadecanoyl, iso-C17) + L-serine → CMP + proton + Phosphatidylserine (15-methyl-hexadecanoyl, iso-C17)  (cytosol)

89. isoheptadecanoyl-phosphatidylserine decarboxylase (PSDI17), EC 4.1.1.65
   proton + Phosphatidylserine (15-methyl-hexadecanoyl, iso-C17) → Carbon dioxide + Phosphatidylethanolamine (15-methyl-hexadecanoyl, iso-C17)  (cytosol)

90. isoheptadecanoyl-phosphatidic acid phosphatase (PAI17P), EC 3.1.3.4
   Water + 1,2-diisoheptadecanoyl-sn-glycerol 3-phosphate (15-methyl-hexadecanoyl, iso-C17) → 1,2-Diisoheptadecanoyl-sn-glycerol + hydrogenphosphate  (cytosol)

91. isoheptadecanoyl-Diacylglycerol kinase (IHDGK), EC 2.7.1.107
   1,2-Diisoheptadecanoyl-sn-glycerol + ATP → ADP + proton + 1,2-diisoheptadecanoyl-sn-glycerol 3-phosphate (15-methyl-hexadecanoyl, iso-C17)  (cytosol)
   Genes: SGC_RS13515

92. glycerol-3-phosphate cytidylyltransferase (G3PCT), EC 2.7.7.39
   CTP + Glycerol 3-phosphate + proton → CDPglycerol + Diphosphate  (cytosol)

93. Glycerol-3-Phosphate Dehydrogenase (NAD) (G3PD1), EC 1.1.1.94
   Glycerol 3-phosphate + Nicotinamide adenine dinucleotide ⇌ Dihydroxyacetone phosphate + proton + Nicotinamide adenine dinucleotide - reduced  (cytosol)
   Genes: SGC_RS13660 or SGC_RS08905

94. glycerol-3-phosphate dehydrogenase (NADP) (G3PD2), EC 1.1.1.94
   Glycerol 3-phosphate + Nicotinamide adenine dinucleotide phosphate → Dihydroxyacetone phosphate + proton + Nicotinamide adenine dinucleotide phosphate - reduced  (cytosol)
   Genes: SGC_RS13660 or SGC_RS08905

95. glycerol 3 phosphate oxidase (G3PO), EC 1.1.3.21
   Glycerol 3-phosphate + O2 → Dihydroxyacetone phosphate + Hydrogen peroxide  (cytosol)
   Genes: SGC_RS04945

96. Phosphatidylserine syntase (n-C18:0) (PSSA180), EC 2.7.8.8
   CDP-1,2-dioctadecanoylglycerol + L-serine → CMP + proton + phosphatidylserine (dioctadecanoyl, n-C18:0)  (cytosol)

97. Phosphatidylserine decarboxylase (n-C18:0) (PSD180), EC 4.1.1.65
   proton + phosphatidylserine (dioctadecanoyl, n-C18:0) → Carbon dioxide + phosphatidylethanolamine (dioctadecanoyl, n-C18:0)  (cytosol)

98. apolipoprotein N acyl transferase (APAT), EC 2.3.1.-
   Acetyl-CoA + Water + 2,3,4,5-Tetrahydrodipicolinate ⇌ N Acetyl L 2 amino 6 oxopimelate + Coenzyme A  (cytosol)
   Genes: 1157431.3.2372.peg

99. diacylglycerol kinase (n-C12:0) (DAGK120), EC 2.7.1.107
   1,2-Diacyl-sn-glycerol (didodecanoyl, n-C12:0) + ATP → ADP + proton + 1,2-didodecanoyl-sn-glycerol 3-phosphate  (cytosol)
   Genes: SGC_RS13515

100. diacylglycerol kinase (n-C14:0) (DAGK140), EC 2.7.1.107
   1,2-Diacyl-sn-glycerol (ditetradecanoyl, n-C14:0) + ATP → ADP + proton + 1,2-ditetradecanoyl-sn-glycerol 3-phosphate  (cytosol)
   Genes: SGC_RS13515

101. diacylglycerol kinase (n-C14:1) (DAGK141), EC 2.7.1.107
   1,2-Diacyl-sn-glycerol (ditetradec-7-enoyl, n-C14:1) + ATP → ADP + proton + 1,2-ditetradec-7-enoyl-sn-glycerol 3-phosphate  (cytosol)
   Genes: SGC_RS13515

102. diacylglycerol kinase (n-C16:0) (DAGK160), EC 2.7.1.107
   1,2-Diacyl-sn-glycerol (dihexadecanoyl, n-C16:0) + ATP → ADP + proton + 1,2-dihexadecanoyl-sn-glycerol 3-phosphate  (cytosol)
   Genes: SGC_RS13515

103. diacylglycerol kinase (n-C16:1) (DAGK161), EC 2.7.1.107
   1,2-Diacyl-sn-glycerol (dihexadec-9-enoyl, n-C16:1) + ATP → ADP + proton + 1,2-dihexadec-9-enoyl-sn-glycerol 3-phosphate  (cytosol)
   Genes: SGC_RS13515

104. diacylglycerol kinase (n-C18:0) (DAGK180), EC 2.7.1.107
   1,2-Diacyl-sn-glycerol (dioctadecanoyl, n-C18:0) + ATP → ADP + proton + 1,2-dioctadecanoyl-sn-glycerol 3-phosphate  (cytosol)
   Genes: SGC_RS13515

105. diacylglycerol kinase (n-C18:1) (DAGK181), EC 2.7.1.107
   1,2-Diacyl-sn-glycerol (dioctadec-11-enoyl, n-C18:1) + ATP → ADP + proton + 1,2-dioctadec-11-enoyl-sn-glycerol 3-phosphate  (cytosol)
   Genes: SGC_RS13515

106. Glycerophosphodiester Phosphodiesterase (Glycerophosphocholine) (GPDDA1), EC 3.1.4.2, 3.1.4.46
   sn-Glycero-3-phosphocholine + Water → Choline + Glycerol 3-phosphate + proton  (cytosol)
   Genes: SGC_RS14725 or SGC_RS12865

107. Glycerophosphodiester phosphodiesterase (Glycerophosphoethanolamine) (GPDDA2), EC 3.1.4.46
   sn-Glycero-3-phosphoethanolamine + Water → Ethanolamine + Glycerol 3-phosphate + proton  (cytosol)
   Genes: SGC_RS12865 or SGC_RS14725

108. Glycerophosphodiester phosphodiesterase (Glycerophosphoglycerol) (GPDDA4), EC 3.1.4.46
   Glycerophosphoglycerol + Water → Glycerol 3-phosphate + Glycerol + proton  (cytosol)
   Genes: SGC_RS14725 or SGC_RS12865

109. anteisopentadecanoyl-Diacylglycerol kinase (IAPDGK), EC 2.7.1.107
   1,2-Dianteisopentadecanoyl-sn-glycerol + ATP → ADP + proton + 1,2-dianteisopentadecanoyl-sn-glycerol 3-phosphate (12-methyl-tetradecanoyl, anteiso-C15)  (cytosol)
   Genes: SGC_RS13515

110. isohexadecanoyl-Diacylglycerol kinase (IHXDGK), EC 2.7.1.107
   1,2-Diisohexadecanoyl-sn-glycerol + ATP → ADP + proton + 1,2-diisohexadecanoyl-sn-glycerol 3-phosphate (14-methyl-pentadecanoyl, iso-C16)  (cytosol)
   Genes: SGC_RS13515

111. isopentadecanoyl-Diacylglycerol kinase (IPDGK), EC 2.7.1.107
   1,2-Diisopentadecanoyl-sn-glycerol + ATP → ADP + proton + 1,2-diisopentadecanoyl-sn-glycerol 3-phosphate (13-methyl-tetradecanoyl, iso-C15)  (cytosol)
   Genes: SGC_RS13515

112. isotetradecanoyl-Diacylglycerol kinase (ITDGK), EC 2.7.1.107
   1,2-Diisotetradecanoyl-sn-glycerol + ATP → ADP + proton + 1,2-diisotetradecanoyl-sn-glycerol 3-phosphate (12-methyl-tridecanoyl, iso-C14)  (cytosol)
   Genes: SGC_RS13515

Genes: SGC_RS15755, SGC_RS07990, 1157431.3.2372.peg, SGC_RS11215, SGC_RS13730, SGC_RS13515, SGC_RS12515, SGC_RS03915, SGC_RS10865, SGC_RS13660, SGC_RS08905, SGC_RS04945, SGC_RS08745, SGC_RS11725, SGC_RS04940, SGC_RS14725, SGC_RS12865, SGC_RS07515, SGC_RS04960